Lipopolysaccharide biosynthesis - Pseudoalteromonas sp. CF6-2
KEGG pathway pscf00540
Organism: Pseudoalteromonas sp. CF6-2 (Prokaryotes > Bacteria > other Gammaproteobacteria > Pseudoalteromonas)
Projected from a reference pathway through KEGG orthologs, so not all of it need apply to this organism.
Only part of this genome's gene assignments is listed here.
Class: Metabolism > Glycan biosynthesis and metabolism

Lipopolysaccharide (LPS) is the major component of the outer membrane of Gram-negative bacteria consisting of three domains: a hydrophobic anchor called lipid A, a non-repeating core oligosaccharide (OS) and a repetitive glycan polymer called O-antigen or O-polysaccharide (O-PS). The enzymes for the biosynthesis of lipid A are well conserved among Gram-negative bacterial species. The core OS connecting lipid A with O-antigen is divided into inner and outer parts. Five core types, K-12 and R1-R4, are identified in Escherichia coli, with the common inner part composed of Kdo (ketodeoxyoctulosonic acid) and Hep (heptose) residues and the outer part made of various sugar residues. O-antigen is the most variable part used for serotyping of pathogenic Escherichia coli, where about 170 types are known. All three domains are involved in toxicity, pathogenicity, antimicrobial resistance and other activities.

## KDO2-lipid A biosynthesis, Raetz pathway, LpxL-LpxM type (module M00060, partly present)
(1) UDP-N-acetyl-alpha-D-glucosamine => UDP-3-O-(3-hydroxytetradecanoyl)-N-acetylglucosamine. (3R)-3-Hydroxytetradecanoyl-[acyl-carrier protein] + UDP-N-acetyl-alpha-D-glucosamine <=> Acyl-carrier protein + UDP-3-O-(3-hydroxytetradecanoyl)-N-acetylglucosamine (R04567, EC 2.3.1.129). Catalysed by UDP-N-acetylglucosamine acyltransferase: lpxA (L3Q70_10880).
(2) UDP-3-O-(3-hydroxytetradecanoyl)-N-acetylglucosamine => UDP-3-O-(3-hydroxytetradecanoyl)-D-glucosamine. UDP-3-O-(3-hydroxytetradecanoyl)-N-acetylglucosamine + H2O <=> UDP-3-O-(3-hydroxytetradecanoyl)-D-glucosamine + Acetate (R04587, EC 3.5.1.108). Catalysed by UDP-3-O-[3-hydroxymyristoyl] N-acetylglucosamine deacetylase: lpxC (L3Q70_14020).
(3) UDP-3-O-(3-hydroxytetradecanoyl)-D-glucosamine => UDP-2,3-bis(3-hydroxytetradecanoyl)glucosamine. UDP-3-O-(3-hydroxytetradecanoyl)-D-glucosamine + (3R)-3-Hydroxytetradecanoyl-[acyl-carrier protein] <=> UDP-2,3-bis(3-hydroxytetradecanoyl)glucosamine + Acyl-carrier protein (R04550, EC 2.3.1.191). Catalysed by UDP-3-O-[3-hydroxymyristoyl] glucosamine N-acyltransferase: lpxD (L3Q70_10890).
(4) UDP-2,3-bis(3-hydroxytetradecanoyl)glucosamine => Lipid X. Reaction R04549.
(5) UDP-2,3-bis(3-hydroxytetradecanoyl)glucosamine + Lipid X => Lipid A disaccharide. UDP-2,3-bis(3-hydroxytetradecanoyl)glucosamine + Lipid X <=> UDP + Lipid A disaccharide (R04606, EC 2.4.1.182). Catalysed by lipid-A-disaccharide synthase: lpxB (L3Q70_10845).
(6) Lipid A disaccharide => 2,3,2'3'-Tetrakis(3-hydroxytetradecanoyl)-D-glucosaminyl-1,6-beta-D-glucosamine 1,4'-bisphosphate. ATP + Lipid A disaccharide <=> ADP + 2,3,2'3'-Tetrakis(3-hydroxytetradecanoyl)-D-glucosaminyl-1,6-beta-D-glucosamine 1,4'-bisphosphate (R04657, EC 2.7.1.130). Catalysed by tetraacyldisaccharide 4'-kinase: lpxK (L3Q70_07875).
(7) 2,3,2'3'-Tetrakis(3-hydroxytetradecanoyl)-D-glucosaminyl-1,6-beta-D-glucosamine 1,4'-bisphosphate => 3-Deoxy-D-manno-octulosonyl-lipid IV(A). 2,3,2'3'-Tetrakis(3-hydroxytetradecanoyl)-D-glucosaminyl-1,6-beta-D-glucosamine 1,4'-bisphosphate + CMP-3-deoxy-D-manno-octulosonate <=> 3-Deoxy-D-manno-octulosonyl-lipid IV(A) + CMP (R04658, EC 2.4.99.12). Catalysed by 3-deoxy-D-manno-octulosonic-acid transferase: waaA (L3Q70_13565).
(8) 3-Deoxy-D-manno-octulosonyl-lipid IV(A) => KDO2-lipid IVA. 3-Deoxy-D-manno-octulosonyl-lipid IV(A) + CMP-3-deoxy-D-manno-octulosonate <=> KDO2-lipid IVA + CMP (R05074, EC 2.4.99.13). Catalysed by 3-deoxy-D-manno-octulosonic-acid transferase: waaA.
(9) KDO2-lipid IVA => Lauroyl-KDO2-lipid IV(A). Dodecanoyl-[acyl-carrier protein] + KDO2-lipid IVA <=> Lauroyl-KDO2-lipid IV(A) + Acyl-carrier protein (R05146, EC 2.3.1.241). Catalysed by Kdo2-lipid IVA lauroyltransferase/acyltransferase: lpxL (L3Q70_03250).
(10) Lauroyl-KDO2-lipid IV(A) => KDO2-lipid A. Reaction R05075.

## Further reactions
  Octadecanoyl-[acyl-carrier protein] + H. pylori KDO2-lipid IVA <=> Stearoyl-KDO2-lipid IVA + Acyl-carrier protein (R12193, EC 2.3.1.-). Catalysed by Kdo2-lipid IVA lauroyltransferase/acyltransferase: lpxL.
  3-Deoxy-D-manno-octulosonyl-lipid IV(A) + CMP-3-deoxy-D-manno-octulosonate <=> Di[3-deoxy-D-manno-octulosonyl]-lipid IV(A) + CMP (R06285, EC 2.4.99.13). Catalysed by 3-deoxy-D-manno-octulosonic-acid transferase: waaA.
